Cardiolipin Biosynthesis CL(20:4(5Z,8Z,11Z,14Z)/18:2(9Z,12Z)/18:4(6Z,9Z,12Z,15Z)/14:0) (SMP0324939)

Organism: Mus musculus
Category: Metabolite Pathway / Metabolic

Description
Cardiolipin (CL) is an important component of the inner mitochondrial membrane where it constitutes about 20% of the total lipid composition. It is essential for the optimal function of numerous enzymes that are involved in mitochondrial energy metabolism (Wikipedia). Cardiolipin biosynthesis occurs mainly in the mitochondria, but there also exists an alternative synthesis route for CDP-diacylglycerol that takes place in the endoplasmic reticulum. This second route may supplement this pathway. All membrane-localized enzymes are coloured dark green in the image. First, dihydroxyacetone phosphate (or glycerone phosphate) from glycolysis is used by the cytosolic enzyme glycerol-3-phosphate dehydrogenase [NAD(+)] to synthesize sn-glycerol 3-phosphate. Second, the mitochondrial outer membrane enzyme glycerol-3-phosphate acyltransferase esterifies an acyl-group to the sn-1 position of sn-glycerol 3-phosphate to form 1-acyl-sn-glycerol 3-phosphate (lysophosphatidic acid or LPA). Third, the enzyme 1-acyl-sn-glycerol-3-phosphate acyltransferase converts LPA into phosphatidic acid (PA or 1,2-diacyl-sn-glycerol 3-phosphate) by esterifying an acyl-group to the sn-2 position of the glycerol backbone. PA is then transferred to the inner mitochondrial membrane to continue cardiolipin synthesis. Fourth, magnesium-dependent phosphatidate cytidylyltransferase catalyzes the conversion of PA into CDP-diacylglycerol. Fifth, CDP-diacylglycerol--glycerol-3-phosphate 3-phosphatidyltransferase synthesizes phosphatidylglycerophosphate (PGP). Sixth, phosphatidylglycerophosphatase and protein-tyrosine phosphatase dephosphorylates PGP to form phosphatidylglycerol (PG). Last, cardiolipin synthase catalyzes the synthesis of cardiolipin by transferring a phosphatidyl group from a second CDP-diacylglycerol to PG. It requires a divalent metal cation cofactor.

References
PMID 3027100, PMID 3755721, PMID 3015943, PMID 1721057, PMID 16682971, PMID 16141072